Path2Models BMID000000140262: genome-scale metabolic model of Corynebacterium pseudotuberculosis 3/99-5
Generated automatically from KEGG and MetaCyc with the SuBliMinaL Toolbox for the Path2Models project (PMID 24180668). The file also holds 1523 placeholder transport steps without genes, one for each metabolite, which are not listed.

The model has 1541 reactions, 2984 metabolites and 1049 genes. Metabolites by compartment: intracellular 1476, extracellular 1475, biomass 33.
The model assigns no subsystems; reactions are grouped by the KEGG pathway of their KEGG reaction, so a group may be only a fragment of its pathway. Arrows are two-way because the pipeline did not curate directions.

Subsystems (reactions, genes):
- Reactions with no subsystem: 631, 311
- Purine metabolism: 80, 105
- Porphyrin and chlorophyll metabolism: 55, 57
- Pyrimidine metabolism: 49, 64
- Fatty acid biosynthesis: 45, 9
- Glycolysis / Gluconeogenesis: 40, 56
- Pyruvate metabolism: 38, 43
- Arginine and proline metabolism: 34, 47
- Nicotinate and nicotinamide metabolism: 33, 16
- Glycine, serine and threonine metabolism: 32, 52
- Phenylalanine, tyrosine and tryptophan biosynthesis: 30, 42
- Amino sugar and nucleotide sugar metabolism: 27, 48
- Alanine, aspartate and glutamate metabolism: 27, 39
- One carbon pool by folate: 27, 24
- Cysteine and methionine metabolism: 27, 30
- Methane metabolism: 26, 47
- Carbon fixation pathways in prokaryotes: 26, 47
- Aminoacyl-tRNA biosynthesis: 26, 49
- Pentose phosphate pathway: 24, 36
- Valine, leucine and isoleucine biosynthesis: 24, 21
- Citrate cycle (TCA cycle): 23, 28
- Starch and sucrose metabolism: 23, 28
- Glyoxylate and dicarboxylate metabolism: 21, 29
- Folate biosynthesis: 21, 19
- Carbon fixation in photosynthetic organisms: 19, 28
- Pantothenate and CoA biosynthesis: 19, 26
- Valine, leucine and isoleucine degradation: 18, 15
- Nitrogen metabolism: 18, 15
- Glycerophospholipid metabolism: 17, 22
- Terpenoid backbone biosynthesis: 17, 24
- Galactose metabolism: 16, 19
- Lysine biosynthesis: 16, 30
- Vitamin B6 metabolism: 16, 9
- Butanoate metabolism: 15, 21
- Peptidoglycan biosynthesis: 15, 21
- Fructose and mannose metabolism: 14, 21
- Ubiquinone and other terpenoid-quinone biosynthesis: 14, 16
- Phenylalanine metabolism: 13, 11
- Riboflavin metabolism: 13, 14
- Glutathione metabolism: 11, 13
- Fatty acid degradation: 10, 10
- Glycerolipid metabolism: 10, 15
- Histidine metabolism: 10, 22
- Biosynthesis of unsaturated fatty acids: 9, 5
- Propanoate metabolism: 9, 14
- Streptomycin biosynthesis: 8, 13
- Biotin metabolism: 8, 12
- Fatty acid elongation: 7, 5
- Tyrosine metabolism: 7, 9
- Thiamine metabolism: 7, 7
- Inositol phosphate metabolism: 6, 8
- D-Glutamine and D-glutamate metabolism: 6, 15
- Sulfur metabolism: 6, 8
- Selenocompound metabolism: 6, 4
- Steroid degradation: 6, 1
- Taurine and hypotaurine metabolism: 5, 9
- C5-Branched dibasic acid metabolism: 5, 8
- Benzoate degradation: 4, 4
- Tryptophan metabolism: 4, 4
- Tropane, piperidine and pyridine alkaloid biosynthesis: 4, 6
- Polyketide sugar unit biosynthesis: 4, 6
- Lipoic acid metabolism: 4, 2
- alpha-Linolenic acid metabolism: 4, 2
- Pentose and glucuronate interconversions: 3, 6
- Lysine degradation: 3, 4
- Biosynthesis of siderophore group nonribosomal peptides: 3, 4
- Cyanoamino acid metabolism: 3, 7
- Glucosinolate biosynthesis: 3, 3
- Butirosin and neomycin biosynthesis: 3, 5
- Retinol metabolism: 3, 3
- Xylene degradation: 3, 1
- Styrene degradation: 3, 1
- Carotenoid biosynthesis: 3, 1
- Ascorbate and aldarate metabolism: 2, 3
- Aminobenzoate degradation: 2, 3
- Novobiocin biosynthesis: 2, 6
- Isoquinoline alkaloid biosynthesis: 2, 4
- Caprolactam degradation: 2, 1
- beta-Alanine metabolism: 2, 3
- Phosphonate and phosphinate metabolism: 2, 3
- D-Alanine metabolism: 2, 4
- Arachidonic acid metabolism: 2, 1
- Chloroalkane and chloroalkene degradation: 2, 1
- Naphthalene degradation: 2, 1
- Limonene and pinene degradation: 2, 1
- Dioxin degradation: 2, 1
- Atrazine degradation: 1, 6
- Benzoxazinoid biosynthesis: 1, 3
- Biosynthesis of vancomycin group antibiotics: 1, 2
- Tetracycline biosynthesis: 1, 2
- Aflatoxin biosynthesis: 1, 2
- Biosynthesis of type II polyketide products: 1, 1
- Linoleic acid metabolism: 1, 1
- Zeatin biosynthesis: 1, 1
- Lipopolysaccharide biosynthesis: 1, 2
- N-Glycan biosynthesis: 1, 1
- Biosynthesis of ansamycins: 1, 1
- Geraniol degradation: 1, 1
- Toluene degradation: 1, 1

Biomass reaction BIOMASS_REACTION: glycine + L-tyrosine zwitterion + L-aspartate(1-) + L-lysinium(1+) + L-threonine zwitterion + L-isoleucine zwitterion + L-leucine zwitterion + L-valine zwitterion + L-argininium(1+) + L-asparagine zwitterion + glutamate(1-) + L-glutamine zwitterion + L-proline + L-histidine zwitterion + L-alanine zwitterion + L-serine + L-cysteine zwitterion + L-methionine zwitterion + L-phenylalanine + L-tryptophan zwitterion + AMP + GMP(3-) + CMP + UMP(2-) + dAMP + dGMP(2-) + dCMP(2-) + dTMP + glycogen + ATP => ADP + phosphate + biomass